Lactobacillus acetotolerans strain UBA1029 (Tjmoutinho/Lactobacillus): Amino sugar and nucleotide sugar metabolism
Organism: Lactobacillus acetotolerans
12 reactions and 10 genes.
The model file names no subsystems; reactions are grouped by the subsystem or pathway that their identifiers have in BiGG, VMH, KEGG or MetaCyc, so a group may be only a fragment of its pathway.

reaction | equation | compartment | EC | gene rule | PMID
CDP-3,6-dideoxy-D-glucose 2-epimerase | CDPparatose ⇌ CDPtyvelose | cytosol | 5.1.3.10 | 1600_._10_._peg_._112 | -
N-Acetyl-D-glucosamine-6-phosphate amidohydrolase | H2O + N-Acetyl-D-glucosamine 6-phosphate ⇌ Acetate + D-Glucosamine phosphate | cytosol | 3.5.1.25 | 1600_._10_._peg_._1094 | -
D-glucosamine-6-phosphate aminohydrolase (ketol isomerizing) | H2O + D-Glucosamine phosphate → NH3 + D-fructose-6-phosphate | cytosol | 3.5.99.6 | 1600_._10_._peg_._178 | -
D-Glucosamine 1-phosphate 1,6-phosphomutase | D-Glucosamine1-phosphate ⇌ D-Glucosamine phosphate | cytosol | 5.4.2.10 | 1600_._10_._peg_._996 | -
UDP-N-acetylmuramate:NADP+ oxidoreductase | NADP + UDP-MurNAc ⇌ NADPH + H+ + UDP-N-acetylglucosamine enolpyruvate | cytosol | 1.1.1.158, 1.3.1.98 | 1600_._10_._peg_._680 | -
Phosphoenolpyruvate:UDP-N-acetyl-D-glucosamine 1-carboxyvinyl-transferase | UDP-N-acetylglucosamine + Phosphoenolpyruvate ⇌ Phosphate + UDP-N-acetylglucosamine enolpyruvate | cytosol | 2.5.1.7 | 1600_._10_._peg_._426 | -
Acetyl-CoA:D-glucosamine-1-phosphate N-acetyltransferase | Acetyl-CoA + D-Glucosamine1-phosphate → CoA + H+ + N-Acetyl-D-glucosamine1-phosphate | cytosol | 2.3.1.157 | 1600_._10_._peg_._1243 and 1600_._10_._peg_._1243 | -
UTP:N-acetyl-alpha-D-glucosamine-1-phosphate uridylyltransferase | UTP + N-Acetyl-D-glucosamine1-phosphate ⇌ PPi + UDP-N-acetylglucosamine | cytosol | 2.7.7.23 | 1600_._10_._peg_._1243 and 1600_._10_._peg_._1243 | -
UDP-N-acetyl-D-glucosamine 2-epimerase | H2O + UDP-N-acetylglucosamine → UDP + N-Acetyl-D-mannosamine | cytosol | 3.2.1.183, 5.1.3.14 | 1600_._10_._peg_._112 | -
UDP-N-acetyl-D-glucosamine 4-epimerase | UDP-N-acetylglucosamine ⇌ UDP-N-acetyl-D-galactosamine | cytosol | 5.1.3.2, 5.1.3.7 | 1600_._10_._peg_._1117 or 1600_._10_._peg_._1118 | -
UDP-N-acetyl-D-glucosamine 2-epimerase | UDP-N-acetylglucosamine ⇌ UDP-N-acetyl-D-mannosamine | cytosol | 5.1.3.14 | 1600_._10_._peg_._112 | -
ATP:D-galacturonate 1-phosphotransferase | ATP + D-Galacturonate ⇌ ADP + H+ + D-Galacturonate 1-phosphate | cytosol | 2.7.1.44 | 1600_._10_._peg_._98 | -

Genes: 1600_._10_._peg_._112, 1600_._10_._peg_._1117, 1600_._10_._peg_._1118, 1600_._10_._peg_._1094, 1600_._10_._peg_._178, 1600_._10_._peg_._680, 1600_._10_._peg_._426, 1600_._10_._peg_._1243, 1600_._10_._peg_._98, 1600_._10_._peg_._996